GCF_964063385.1_Latilactobacillus_curvatus_J116_protein_gapfilled_noO2_appliedMedium (Shinzen31/content): Phenylalanine, tyrosine and tryptophan biosynthesis
Organism: an organism or community that the file does not name
4 reactions and 4 genes.
The model file names no subsystems; reactions are grouped by the subsystem or pathway that their identifiers have in BiGG, VMH, KEGG or MetaCyc, so a group may be only a fragment of its pathway.

1. Shikimate:NADP+ 3-oxidoreductase, EC 1.1.1.25, 1.1.1.282
   Shikimate + NADP <-> 3-Dehydroshikimate + NADPH + H+  (cytosol)
   Genes: WP_004270918.1

2. ATP:shikimate 3-phosphotransferase, EC 2.7.1.71
   ATP + Shikimate -> 3-phosphoshikimate + ADP + H+  (cytosol)
   Genes: WP_039099432.1

3. Phosphoenolpyruvate:D-erythrose-4-phosphate C-(1-carboxyvinyl)transferase (phosphate hydrolysing, 2-carboxy-2-oxoethyl-forming), EC 2.5.1.54, 4.1.2.15
   H2O + Phosphoenolpyruvate + D-Erythrose4-phosphate -> Phosphate + DAHP  (cytosol)
   Genes: WP_076786606.1

4. 2-Dehydro-3-deoxy-D-arabino-heptonate 7-phosphate phosphate-lyase (cyclyzing), EC 4.2.3.4
   DAHP -> 5-Dehydroquinate + Phosphate  (cytosol)
   Genes: WP_064777182.1